Pathway: Homologous recombination - Chitinophaga sp. XS-30
KEGG pathway chit03440
Organism: Chitinophaga sp. XS-30 (Prokaryotes > Bacteria > Bacteroidota > Chitinophaga)
Derived from the reference map by orthology, which does not show that the pathway is active here.
Class: Genetic Information Processing > Replication and repair

Homologous recombination (HR) is essential for the accurate repair of DNA double-strand breaks (DSBs), potentially lethal lesions. HR takes place in the late S-G2 phase of the cell cycle and involves the generation of a single-stranded region of DNA, followed by strand invasion, formation of a Holliday junction, DNA synthesis using the intact strand as a template, branch migration and resolution. It is investigated that RecA/Rad51 family proteins play a central role. The breast cancer susceptibility protein Brca2 and the RecQ helicase BLM (Bloom syndrome mutated) are tumor suppressors that maintain genome integrity, at least in part, through HR.

## Genes
recJ (FW415_24035): single-stranded-DNA-specific exonuclease RecJ [K07462; EC 3.1.-.-]
ssb (FW415_00460): single-stranded DNA-binding protein [K03111]
FW415_05130: single-stranded DNA-binding protein [K03111]
FW415_09260: single-stranded DNA-binding protein [K03111]
recF (FW415_16350): DNA replication and repair protein RecF [K03629]
recO (FW415_05410): DNA repair protein RecO [K03584]
recR (FW415_04870): recombination protein RecR [K06187]
recA (FW415_04665): recombinase RecA [K03553]
polA (FW415_04475): DNA polymerase I [K02335; EC 2.7.7.7]
ruvA (FW415_23830): Holliday junction branch migration protein RuvA [K03550]
ruvB (FW415_06715): Holliday junction branch migration DNA helicase RuvB [K03551; EC 5.6.2.4]
ruvC (FW415_06695): crossover junction endodeoxyribonuclease RuvC [K01159; EC 3.1.21.10]
recG (FW415_23550): ATP-dependent DNA helicase RecG [K03655; EC 5.6.2.4]
dnaN (FW415_03925): DNA polymerase III subunit beta [K02338; EC 2.7.7.7]
FW415_00910: DNA polymerase III subunit gamma/tau [K02343; EC 2.7.7.7]
holA (FW415_09360): DNA polymerase III subunit delta [K02340; EC 2.7.7.7]
FW415_04855: hypothetical protein [K02341; EC 2.7.7.7]
FW415_10645: 3'-5' exonuclease [K02342; EC 2.7.7.7]
FW415_16610: DNA polymerase III subunit epsilon [K02342; EC 2.7.7.7]
priA (FW415_09130): primosomal protein N' [K04066; EC 5.6.2.4]
